2775506928_genes (wtscott31/megasphaera-mjr8396c-gem): ethylmalonyl-CoA pathway
Organism: an organism or community that the file does not name
25 reactions and 4 genes.

reaction | equation | compartment | EC | gene rule | PMID
rxn00598_c0: Succinyl-CoA:acetyl-CoA C-acyltransferase | CoA + 3-Oxoadipyl-CoA => Acetyl-CoA + Succinyl-CoA | cytosol | 2.3.1.16, 2.3.1.9 | 2776382512 or 2776382513 | -
rxn00178_c0: Acetyl-CoA:acetyl-CoA C-acetyltransferase | 2 Acetyl-CoA <=> CoA + Acetoacetyl-CoA | cytosol | 2.3.1.16, 2.3.1.9 | 2776382512 or 2776382513 | -
rxn03861_c0: (S)-3-Hydroxybutanoyl-CoA:NADP+ oxidoreductase | 2 H+ + NADPH + Acetoacetyl-CoA => NADP + 3-Hydroxybutanoyl-CoA | cytosol | 1.1.1.157 | 2776381615 | -
rxn03874_c0: rxn03874 | H2O + H+ + Crotonyl-CoA <=> 3-Hydroxybutanoyl-CoA | cytosol | 4.2.1.55 | 2776381616 | -
rxn00676_c0: acetyl-CoA:propanoyl-CoA 2-C-acetyltransferase | Acetyl-CoA + Propionyl-CoA <=> CoA + 2-Methylacetoacetyl-CoA | cytosol | 2.3.1.16, 2.3.1.9 | 2776382512 or 2776382513 | -
rxn00874_c0: butanoyl-CoA:acetyl-CoA C-butanoyltransferase | Acetyl-CoA + Butyryl-CoA <=> CoA + 3-Oxohexanoyl-CoA | cytosol | 2.3.1.16, 2.3.1.9 | 2776382512 or 2776382513 | -
rxn02680_c0: Octanoyl-CoA:acetyl-CoA C-acyltransferase | Acetyl-CoA + Octanoyl-CoA <=> CoA + 3-Oxodecanoyl-CoA | cytosol | 2.3.1.16, 2.3.1.9 | 2776382512 or 2776382513 | -
rxn02804_c0: myristoyl-CoA:acetylCoA C-myristoyltransferase | Acetyl-CoA + Myristoyl-CoA <=> CoA + 3-Oxopalmitoyl-CoA | cytosol | 2.3.1.16, 2.3.1.9 | 2776382512 or 2776382513 | -
rxn03243_c0: Decanoyl-CoA:acetyl-CoA C-acyltransferase | Acetyl-CoA + Decanoyl-CoA <=> CoA + 3-Oxododecanoyl-CoA | cytosol | 2.3.1.16, 2.3.1.9 | 2776382512 or 2776382513 | -
rxn03248_c0: Hexanoyl-CoA:acetyl-CoA C-acyltransferase | Acetyl-CoA + Hexanoyl-CoA <=> CoA + 3-Oxooctanoyl-CoA | cytosol | 2.3.1.16, 2.3.1.9 | 2776382512 or 2776382513 | -
rxn03796_c0: rxn03796 | CoA + Benzoyl acetyl-CoA <=> H+ + Acetyl-CoA + Benzoyl-CoA | cytosol | 2.3.1.16, 2.3.1.9 | 2776382512 or 2776382513 | -
rxn05831_c0: Acyl-CoA:acetyl-CoA C-acyltransferase | Acetyl-CoA + Acyl-CoA <=> CoA + 3-Oxoacyl-CoA | cytosol | 2.3.1.16, 2.3.1.9 | 2776382512 or 2776382513 | -
rxn06510_c0: Lauroyl-CoA:acetyl-CoA C-acyltransferase | Acetyl-CoA + Lauroyl-CoA <=> CoA + 3-Oxotetradecanoyl-CoA | cytosol | 2.3.1.16, 2.3.1.9 | 2776382512 or 2776382513 | -
rxn07681_c0: rxn07681 | Acetyl-CoA + OPC6-CoA <=> CoA + 3-Oxo-OPC8-CoA | cytosol | 2.3.1.16, 2.3.1.9 | 2776382512 or 2776382513 | -
rxn07685_c0: rxn07685 | Acetyl-CoA + OPC4-CoA <=> CoA + 3-Oxo-OPC6-CoA | cytosol | 2.3.1.16, 2.3.1.9 | 2776382512 or 2776382513 | -
rxn07689_c0: rxn07689 | Acetyl-CoA + (+)-7-Isojasmonic acid CoA <=> CoA + 3-Oxo-OPC4-CoA | cytosol | 2.3.1.16, 2.3.1.9 | 2776382512 or 2776382513 | -
rxn07727_c0: rxn07727 | Acetyl-CoA + (4Z,7Z,10Z,13Z,16Z,19Z)-Docosahexaenoyl-CoA <=> CoA + (6Z,9Z,12Z,15Z,18Z,21Z)-3-Oxotetracosahexa-6,9,12,15,18,21-enoyl-CoA | cytosol | 2.3.1.16, 2.3.1.9 | 2776382512 or 2776382513 | -
rxn07743_c0: rxn07743 | Acetyl-CoA + (4Z,7Z,10Z,13Z,16Z)-Docosapentaenoyl-CoA <=> CoA + (6Z,9Z,12Z,15Z,18Z)-3-Oxotetracosapenta-6,9,12,15,18-enoyl-CoA | cytosol | 2.3.1.16, 2.3.1.9 | 2776382512 or 2776382513 | -
rxn07880_c0: 7-methyl-3-oxo-6-octenoyl-CoA:acetyl-CoA C-acyltransferase | CoA + 7-Methyl-3-oxo-6-octenoyl-CoA <=> Acetyl-CoA + 5-Methylhex-4-enoyl-CoA | cytosol | 2.3.1.16, 2.3.1.9 | 2776382512 or 2776382513 | -
rxn07884_c0: 3-methylcrotonyl-CoA:acetyl-CoA C-acyltransferase | CoA + 5-Methyl-3-oxo-4-hexenoyl-CoA <=> H+ + Acetyl-CoA + Dimethylacryloyl-CoA | cytosol | 2.3.1.16, 2.3.1.9 | 2776382512 or 2776382513 | -
rxn02167_c0: (S)-3-Hydroxybutanoyl-CoA hydro-lyase | (S)-3-Hydroxybutyryl-CoA <=> H2O + Crotonyl-CoA | cytosol | 4.2.1.55 | 2776381616 | -
rxn02168_c0: (3R)-3-Hydroxybutanoyl-CoA hydro-lyase | (R)-3-Hydroxybutanoyl-CoA <=> H2O + Crotonyl-CoA | cytosol | 4.2.1.55 | 2776381616 | -
rxn13420_c0: 3-Hydroxybutyryl-CoA-hydratase | H2O + H+ + Crotonyl-CoA <=> 3-Hydroxybutyryl-CoA | cytosol | 4.2.1.55 | 2776381616 | -
rxn03288_c0: acetyl-CoA C-acyltransferase, putative / 3-ketoacyl-CoA thiolase, putative | CoA + 3alpha,7alpha-Dihydroxy-5beta-24-oxocholestanoyl-CoA => Propionyl-CoA + Chenodeoxyglycocholoyl-CoA | cytosol | 2.3.1.16, 2.3.1.9 | 2776382512 or 2776382513 | -
rxn08767_c0: 3-ketoacyl-CoA thiolase | CoA + 3-Oxostearoyl-CoA => H+ + Acetyl-CoA + Palmitoyl-CoA | cytosol | 2.3.1.16, 2.3.1.9 | 2776382512 or 2776382513 | -

Genes: 2776382512, 2776382513, 2776381616, 2776381615